A KEGG organism pathway
Organism: Prochlorococcus marinus MIT 9515 (Prokaryotes > Bacteria > Cyanobacteriota > Prochlorococcus) (part 1 of 5)
Genes are placed on KEGG's reference pathway by orthology. The organism may not use every step.

## Reaction sequence 1
1. Acetyl-[acyl-carrier protein] + Malonyl-[acyl-carrier protein] <=> Acetoacetyl-[acp]. Acetyl-[acyl-carrier protein] + Malonyl-[acyl-carrier protein] <=> Acetoacetyl-[acp] + CO2 + Acyl-carrier protein (R04355, EC 2.3.1.179). Catalysed by 3-oxoacyl-[acyl-carrier-protein] synthase II: fabF (P9515_17971).
2. Acetoacetyl-[acp] <=> (3R)-3-Hydroxybutanoyl-[acyl-carrier protein]. (3R)-3-Hydroxybutanoyl-[acyl-carrier protein] + NADP+ <=> Acetoacetyl-[acp] + NADPH + H+ (R04533, EC 1.1.1.100). Catalysed by 3-oxoacyl-[acyl-carrier protein] reductase: P9515_04211, P9515_05161.
3. (3R)-3-Hydroxybutanoyl-[acyl-carrier protein] <=> But-2-enoyl-[acyl-carrier protein]. (3R)-3-Hydroxybutanoyl-[acyl-carrier protein] <=> But-2-enoyl-[acyl-carrier protein] + H2O (R04428, EC 4.2.1.59). Catalysed by 3-hydroxyacyl-[acyl-carrier-protein] dehydratase: fabZ (P9515_14971).
4. But-2-enoyl-[acyl-carrier protein] <=> Butyryl-[acp]. Butyryl-[acp] + NAD+ <=> But-2-enoyl-[acyl-carrier protein] + NADH + H+ (R04429, EC 1.3.1.9). Catalysed by enoyl-[acyl-carrier protein] reductase I: fabI (P9515_03151). Alternatively: Butyryl-[acp] + NADP+ <=> But-2-enoyl-[acyl-carrier protein] + NADPH + H+ (R04430, EC 1.3.1.10). Catalysed by enoyl-[acyl-carrier protein] reductase I: fabI.
5. Butyryl-[acp] + Malonyl-[acyl-carrier protein] <=> 3-Oxohexanoyl-[acp]. Butyryl-[acp] + Malonyl-[acyl-carrier protein] <=> 3-Oxohexanoyl-[acp] + CO2 + Acyl-carrier protein (R04952, EC 2.3.1.179). Catalysed by 3-oxoacyl-[acyl-carrier-protein] synthase II: fabF.
6. 3-Oxohexanoyl-[acp] <=> (3R)-3-Hydroxyhexanoyl-[acyl-carrier protein]. (3R)-3-Hydroxyhexanoyl-[acyl-carrier protein] + NADP+ <=> 3-Oxohexanoyl-[acp] + NADPH + H+ (R04953, EC 1.1.1.100). Catalysed by 3-oxoacyl-[acyl-carrier protein] reductase: P9515_04211, P9515_05161.
7. (3R)-3-Hydroxyhexanoyl-[acyl-carrier protein] <=> trans-Hex-2-enoyl-[acp]. (3R)-3-Hydroxyhexanoyl-[acyl-carrier protein] <=> trans-Hex-2-enoyl-[acp] + H2O (R04954, EC 4.2.1.59). Catalysed by 3-hydroxyacyl-[acyl-carrier-protein] dehydratase: fabZ.
8. trans-Hex-2-enoyl-[acp] <=> Hexanoyl-[acp]. Hexanoyl-[acp] + NAD+ <=> trans-Hex-2-enoyl-[acp] + NADH + H+ (R04955, EC 1.3.1.9). Catalysed by enoyl-[acyl-carrier protein] reductase I: fabI. Alternatively: Hexanoyl-[acp] + NADP+ <=> trans-Hex-2-enoyl-[acp] + NADPH + H+ (R04956, EC 1.3.1.10). Catalysed by enoyl-[acyl-carrier protein] reductase I: fabI.
9. Hexanoyl-[acp] + Malonyl-[acyl-carrier protein] <=> 3-Oxooctanoyl-[acp]. Hexanoyl-[acp] + Malonyl-[acyl-carrier protein] <=> 3-Oxooctanoyl-[acp] + CO2 + Acyl-carrier protein (R04957, EC 2.3.1.179). Catalysed by 3-oxoacyl-[acyl-carrier-protein] synthase II: fabF.
10. 3-Oxooctanoyl-[acp] <=> (3R)-3-Hydroxyoctanoyl-[acyl-carrier protein]. (3R)-3-Hydroxyoctanoyl-[acyl-carrier protein] + NADP+ <=> 3-Oxooctanoyl-[acp] + NADPH + H+ (R04536, EC 1.1.1.100). Catalysed by 3-oxoacyl-[acyl-carrier protein] reductase: P9515_04211, P9515_05161.
11. (3R)-3-Hydroxyoctanoyl-[acyl-carrier protein] <=> trans-Oct-2-enoyl-[acp]. (3R)-3-Hydroxyoctanoyl-[acyl-carrier protein] <=> trans-Oct-2-enoyl-[acp] + H2O (R04537, EC 4.2.1.59). Catalysed by 3-hydroxyacyl-[acyl-carrier-protein] dehydratase: fabZ.
12. trans-Oct-2-enoyl-[acp] <=> Octanoyl-[acp]. Octanoyl-[acp] + NAD+ <=> trans-Oct-2-enoyl-[acp] + NADH + H+ (R04958, EC 1.3.1.9). Catalysed by enoyl-[acyl-carrier protein] reductase I: fabI. Alternatively: Octanoyl-[acp] + NADP+ <=> trans-Oct-2-enoyl-[acp] + NADPH + H+ (R04959, EC 1.3.1.10). Catalysed by enoyl-[acyl-carrier protein] reductase I: fabI.
13. Octanoyl-[acp] + Malonyl-[acyl-carrier protein] <=> 3-Oxodecanoyl-[acp]. Octanoyl-[acp] + Malonyl-[acyl-carrier protein] <=> 3-Oxodecanoyl-[acp] + CO2 + Acyl-carrier protein (R04960, EC 2.3.1.179). Catalysed by 3-oxoacyl-[acyl-carrier-protein] synthase II: fabF.
14. 3-Oxodecanoyl-[acp] <=> (3R)-3-Hydroxydecanoyl-[acyl-carrier protein]. (3R)-3-Hydroxydecanoyl-[acyl-carrier protein] + NADP+ <=> 3-Oxodecanoyl-[acp] + NADPH (R04534, EC 1.1.1.100). Catalysed by 3-oxoacyl-[acyl-carrier protein] reductase: P9515_04211, P9515_05161.
15. (3R)-3-Hydroxydecanoyl-[acyl-carrier protein] <=> trans-Dec-2-enoyl-[acp]. (3R)-3-Hydroxydecanoyl-[acyl-carrier protein] <=> trans-Dec-2-enoyl-[acp] + H2O (R04535, EC 4.2.1.59). Catalysed by 3-hydroxyacyl-[acyl-carrier-protein] dehydratase: fabZ.
16. trans-Dec-2-enoyl-[acp] <=> Decanoyl-[acp]. Decanoyl-[acp] + NAD+ <=> trans-Dec-2-enoyl-[acp] + NADH + H+ (R04961, EC 1.3.1.9). Catalysed by enoyl-[acyl-carrier protein] reductase I: fabI. Alternatively: Decanoyl-[acp] + NADP+ <=> trans-Dec-2-enoyl-[acp] + NADPH + H+ (R04962, EC 1.3.1.10). Catalysed by enoyl-[acyl-carrier protein] reductase I: fabI.
17. Decanoyl-[acp] + Malonyl-[acyl-carrier protein] <=> 3-Oxododecanoyl-[acp]. Decanoyl-[acp] + Malonyl-[acyl-carrier protein] <=> 3-Oxododecanoyl-[acp] + CO2 + Acyl-carrier protein (R04963, EC 2.3.1.179). Catalysed by 3-oxoacyl-[acyl-carrier-protein] synthase II: fabF.
18. 3-Oxododecanoyl-[acp] <=> (3R)-3-Hydroxydodecanoyl-[acyl-carrier protein]. (3R)-3-Hydroxydodecanoyl-[acyl-carrier protein] + NADP+ <=> 3-Oxododecanoyl-[acp] + NADPH + H+ (R04964, EC 1.1.1.100). Catalysed by 3-oxoacyl-[acyl-carrier protein] reductase: P9515_04211, P9515_05161.
19. (3R)-3-Hydroxydodecanoyl-[acyl-carrier protein] <=> trans-Dodec-2-enoyl-[acp]. (3R)-3-Hydroxydodecanoyl-[acyl-carrier protein] <=> trans-Dodec-2-enoyl-[acp] + H2O (R04965, EC 4.2.1.59). Catalysed by 3-hydroxyacyl-[acyl-carrier-protein] dehydratase: fabZ.
20. trans-Dodec-2-enoyl-[acp] <=> Dodecanoyl-[acyl-carrier protein]. Dodecanoyl-[acyl-carrier protein] + NAD+ <=> trans-Dodec-2-enoyl-[acp] + NADH + H+ (R04724, EC 1.3.1.9). Catalysed by enoyl-[acyl-carrier protein] reductase I: fabI. Alternatively: Dodecanoyl-[acyl-carrier protein] + NADP+ <=> trans-Dodec-2-enoyl-[acp] + NADPH + H+ (R04725, EC 1.3.1.10). Catalysed by enoyl-[acyl-carrier protein] reductase I: fabI.
21. Dodecanoyl-[acyl-carrier protein] + Malonyl-[acyl-carrier protein] <=> 3-Oxotetradecanoyl-[acp]. Dodecanoyl-[acyl-carrier protein] + Malonyl-[acyl-carrier protein] <=> 3-Oxotetradecanoyl-[acp] + CO2 + Acyl-carrier protein (R04726, EC 2.3.1.179). Catalysed by 3-oxoacyl-[acyl-carrier-protein] synthase II: fabF.
22. 3-Oxotetradecanoyl-[acp] <=> (3R)-3-Hydroxytetradecanoyl-[acyl-carrier protein]. (3R)-3-Hydroxytetradecanoyl-[acyl-carrier protein] + NADP+ <=> 3-Oxotetradecanoyl-[acp] + NADPH + H+ (R04566, EC 1.1.1.100). Catalysed by 3-oxoacyl-[acyl-carrier protein] reductase: P9515_04211, P9515_05161.
23. (3R)-3-Hydroxytetradecanoyl-[acyl-carrier protein] <=> trans-Tetradec-2-enoyl-[acp]. (3R)-3-Hydroxytetradecanoyl-[acyl-carrier protein] <=> trans-Tetradec-2-enoyl-[acp] + H2O (R04568, EC 4.2.1.59). Catalysed by 3-hydroxyacyl-[acyl-carrier-protein] dehydratase: fabZ.
24. trans-Tetradec-2-enoyl-[acp] <=> Tetradecanoyl-[acp]. Tetradecanoyl-[acp] + NAD+ <=> trans-Tetradec-2-enoyl-[acp] + NADH + H+ (R04966, EC 1.3.1.9). Catalysed by enoyl-[acyl-carrier protein] reductase I: fabI. Alternatively: Tetradecanoyl-[acp] + NADP+ <=> trans-Tetradec-2-enoyl-[acp] + NADPH + H+ (R04967, EC 1.3.1.10). Catalysed by enoyl-[acyl-carrier protein] reductase I: fabI.
25. Tetradecanoyl-[acp] + Malonyl-[acyl-carrier protein] <=> 3-Oxohexadecanoyl-[acp]. Tetradecanoyl-[acp] + Malonyl-[acyl-carrier protein] <=> 3-Oxohexadecanoyl-[acp] + CO2 + Acyl-carrier protein (R04968, EC 2.3.1.179). Catalysed by 3-oxoacyl-[acyl-carrier-protein] synthase II: fabF.
26. 3-Oxohexadecanoyl-[acp] <=> (3R)-3-Hydroxypalmitoyl-[acyl-carrier protein]. (3R)-3-Hydroxypalmitoyl-[acyl-carrier protein] + NADP+ <=> 3-Oxohexadecanoyl-[acp] + NADPH + H+ (R04543, EC 1.1.1.100). Catalysed by 3-oxoacyl-[acyl-carrier protein] reductase: P9515_04211, P9515_05161.
27. (3R)-3-Hydroxypalmitoyl-[acyl-carrier protein] <=> trans-Hexadec-2-enoyl-[acp]. (3R)-3-Hydroxypalmitoyl-[acyl-carrier protein] <=> trans-Hexadec-2-enoyl-[acp] + H2O (R04544, EC 4.2.1.59). Catalysed by 3-hydroxyacyl-[acyl-carrier-protein] dehydratase: fabZ.
28. trans-Hexadec-2-enoyl-[acp] <=> Hexadecanoyl-[acp]. Hexadecanoyl-[acp] + NAD+ <=> trans-Hexadec-2-enoyl-[acp] + NADH + H+ (R04969, EC 1.3.1.9). Catalysed by enoyl-[acyl-carrier protein] reductase I: fabI. Alternatively: Hexadecanoyl-[acp] + NADP+ <=> trans-Hexadec-2-enoyl-[acp] + NADPH + H+ (R04970, EC 1.3.1.10). Catalysed by enoyl-[acyl-carrier protein] reductase I: fabI.

## Reaction sequence 2
1. CO2 + D-Ribulose 1,5-bisphosphate <=> 3-Phospho-D-glycerate. D-Ribulose 1,5-bisphosphate + CO2 + H2O <=> 2 3-Phospho-D-glycerate (R00024, EC 4.1.1.39). Catalysed by ribulose-bisphosphate carboxylase large chain: rbcL (P9515_06141); ribulose-bisphosphate carboxylase small chain: rbcS (P9515_06151).
2. 3-Phospho-D-glycerate <=> 3-Phospho-D-glyceroyl phosphate. ATP + 3-Phospho-D-glycerate <=> ADP + 3-Phospho-D-glyceroyl phosphate (R01512, EC 2.7.2.3). Catalysed by phosphoglycerate kinase: pgk (P9515_02241).
3. 3-Phospho-D-glyceroyl phosphate <=> D-Glyceraldehyde 3-phosphate. D-Glyceraldehyde 3-phosphate + Orthophosphate + NAD+ <=> 3-Phospho-D-glyceroyl phosphate + NADH + H+ (R01061, EC 1.2.1.59). Catalysed by glyceraldehyde-3-phosphate dehydrogenase (NAD(P)+) (phosphorylating): gap2 (P9515_00221). Alternatively: D-Glyceraldehyde 3-phosphate + Orthophosphate + NADP+ <=> 3-Phospho-D-glyceroyl phosphate + NADPH + H+ (R01063, EC 1.2.1.59). Catalysed by glyceraldehyde-3-phosphate dehydrogenase (NAD(P)+) (phosphorylating): gap2.
4. D-Glyceraldehyde 3-phosphate <=> Glycerone phosphate (R01015, EC 5.3.1.1). Catalysed by triosephosphate isomerase (TIM): tpi (P9515_09041).
5. D-Glyceraldehyde 3-phosphate + Glycerone phosphate <=> D-Fructose 1,6-bisphosphate. D-Fructose 1,6-bisphosphate <=> Glycerone phosphate + D-Glyceraldehyde 3-phosphate (R01068, EC 4.1.2.13). Catalysed by fructose-bisphosphate aldolase, class I: P9515_08001; fructose-bisphosphate aldolase, class II: cbbA (P9515_08011).
6. D-Fructose 1,6-bisphosphate <=> D-Fructose 6-phosphate. D-Fructose 1,6-bisphosphate + H2O <=> D-Fructose 6-phosphate + Orthophosphate (R00762, EC 3.1.3.11). Catalysed by fructose-1,6-bisphosphatase II / sedoheptulose-1,7-bisphosphatase: glpX (P9515_08161).
7. D-Fructose 6-phosphate + D-Glyceraldehyde 3-phosphate <=> D-Erythrose 4-phosphate + D-Xylulose 5-phosphate (R01067, EC 2.2.1.1). Catalysed by transketolase: tktA (P9515_17981).
8. D-Erythrose 4-phosphate + Glycerone phosphate <=> Sedoheptulose 1,7-bisphosphate. Sedoheptulose 1,7-bisphosphate <=> Glycerone phosphate + D-Erythrose 4-phosphate (R01829, EC 4.1.2.13). Catalysed by fructose-bisphosphate aldolase, class I: P9515_08001; fructose-bisphosphate aldolase, class II: cbbA.
9. From the product of step 7: D-Erythrose 4-phosphate + D-Fructose 6-phosphate <=> Sedoheptulose 7-phosphate + D-Glyceraldehyde 3-phosphate. Sedoheptulose 7-phosphate + D-Glyceraldehyde 3-phosphate <=> D-Erythrose 4-phosphate + D-Fructose 6-phosphate (R08575, EC 2.2.1.2). Catalysed by transaldolase: tal (P9515_05831).
10. From the product of step 8: Sedoheptulose 1,7-bisphosphate <=> Sedoheptulose 7-phosphate. Sedoheptulose 1,7-bisphosphate + H2O <=> Sedoheptulose 7-phosphate + Orthophosphate (R01845, EC 3.1.3.11, 3.1.3.37). Catalysed by fructose-1,6-bisphosphatase II / sedoheptulose-1,7-bisphosphatase: glpX.
11. Sedoheptulose 7-phosphate + D-Glyceraldehyde 3-phosphate <=> D-Ribose 5-phosphate + D-Xylulose 5-phosphate (R01641, EC 2.2.1.1). Catalysed by transketolase: tktA.
12. D-Ribose 5-phosphate <=> D-Ribulose 5-phosphate (R01056, EC 5.3.1.6). Catalysed by ribose 5-phosphate isomerase A: rpiA (P9515_16691).
13. From the product of step 11: D-Xylulose 5-phosphate <=> D-Ribulose 5-phosphate. D-Ribulose 5-phosphate <=> D-Xylulose 5-phosphate (R01529, EC 5.1.3.1). Catalysed by ribulose-phosphate 3-epimerase: rpe (P9515_08171).
14. D-Ribulose 5-phosphate <=> D-Ribulose 1,5-bisphosphate. ATP + D-Ribulose 5-phosphate <=> ADP + D-Ribulose 1,5-bisphosphate (R01523, EC 2.7.1.19). Catalysed by phosphoribulokinase: prkB (P9515_07961).

## Reaction sequence 3
1. 5-Phospho-alpha-D-ribose 1-diphosphate + L-Glutamine <=> 5-Phosphoribosylamine. 5-Phosphoribosylamine + Diphosphate + L-Glutamate <=> L-Glutamine + 5-Phospho-alpha-D-ribose 1-diphosphate + H2O (R01072, EC 2.4.2.14). Catalysed by amidophosphoribosyltransferase: purF (P9515_00031).
2. 5-Phosphoribosylamine <=> 5'-Phosphoribosylglycinamide. ATP + 5-Phosphoribosylamine + Glycine <=> ADP + Orthophosphate + 5'-Phosphoribosylglycinamide (R04144, EC 6.3.4.13). Catalysed by phosphoribosylamine---glycine ligase: purD (P9515_15011).
3. 5'-Phosphoribosylglycinamide <=> 5'-Phosphoribosyl-N-formylglycinamide. 10-Formyltetrahydrofolate + 5'-Phosphoribosylglycinamide <=> Tetrahydrofolate + 5'-Phosphoribosyl-N-formylglycinamide (R04325, EC 2.1.2.2). Catalysed by phosphoribosylglycinamide formyltransferase 1: purN (P9515_09731). Alternatively: Formate + ATP + 5'-Phosphoribosylglycinamide <=> ADP + Orthophosphate + 5'-Phosphoribosyl-N-formylglycinamide (R06974, EC 6.3.1.21). Catalysed by phosphoribosylglycinamide formyltransferase 2: purT (P9515_10891).
4. 5'-Phosphoribosyl-N-formylglycinamide <=> 2-(Formamido)-N1-(5'-phosphoribosyl)acetamidine. ATP + 5'-Phosphoribosyl-N-formylglycinamide + L-Glutamine + H2O <=> ADP + Orthophosphate + 2-(Formamido)-N1-(5'-phosphoribosyl)acetamidine + L-Glutamate (R04463, EC 6.3.5.3). Catalysed by phosphoribosylformylglycinamidine synthase subunit PurS: purS (P9515_08031); phosphoribosylformylglycinamidine synthase subunit PurQ / glutaminase: P9515_08021; phosphoribosylformylglycinamidine synthase subunit PurL: P9515_00021.
5. 2-(Formamido)-N1-(5'-phosphoribosyl)acetamidine <=> Aminoimidazole ribotide. ATP + 2-(Formamido)-N1-(5'-phosphoribosyl)acetamidine <=> ADP + Orthophosphate + Aminoimidazole ribotide (R04208, EC 6.3.3.1). Catalysed by phosphoribosylformylglycinamidine cyclo-ligase: purM (P9515_17761).
6. Aminoimidazole ribotide <=> 5-Carboxyamino-1-(5-phospho-D-ribosyl)imidazole. ATP + Aminoimidazole ribotide + HCO3- <=> ADP + Orthophosphate + 5-Carboxyamino-1-(5-phospho-D-ribosyl)imidazole (R07404, EC 6.3.4.18). Catalysed by 5-(carboxyamino)imidazole ribonucleotide synthase: purK (P9515_07561).
7. 5-Carboxyamino-1-(5-phospho-D-ribosyl)imidazole <=> 1-(5-Phospho-D-ribosyl)-5-amino-4-imidazolecarboxylate (R07405, EC 5.4.99.18). Catalysed by 5-(carboxyamino)imidazole ribonucleotide mutase: purE (P9515_01961).
8. 1-(5-Phospho-D-ribosyl)-5-amino-4-imidazolecarboxylate <=> 1-(5'-Phosphoribosyl)-5-amino-4-(N-succinocarboxamide)-imidazole. ATP + 1-(5-Phospho-D-ribosyl)-5-amino-4-imidazolecarboxylate + L-Aspartate <=> ADP + Orthophosphate + 1-(5'-Phosphoribosyl)-5-amino-4-(N-succinocarboxamide)-imidazole (R04591, EC 6.3.2.6). Catalysed by phosphoribosylaminoimidazole-succinocarboxamide synthase: purC (P9515_15001).
9. 1-(5'-Phosphoribosyl)-5-amino-4-(N-succinocarboxamide)-imidazole <=> 1-(5'-Phosphoribosyl)-5-amino-4-imidazolecarboxamide. 1-(5'-Phosphoribosyl)-5-amino-4-(N-succinocarboxamide)-imidazole <=> Fumarate + 1-(5'-Phosphoribosyl)-5-amino-4-imidazolecarboxamide (R04559, EC 4.3.2.2). Catalysed by adenylosuccinate lyase: purB (P9515_16451).
10. 1-(5'-Phosphoribosyl)-5-amino-4-imidazolecarboxamide <=> 1-(5'-Phosphoribosyl)-5-formamido-4-imidazolecarboxamide. 10-Formyltetrahydrofolate + 1-(5'-Phosphoribosyl)-5-amino-4-imidazolecarboxamide <=> Tetrahydrofolate + 1-(5'-Phosphoribosyl)-5-formamido-4-imidazolecarboxamide (R04560, EC 2.1.2.3). Catalysed by phosphoribosylaminoimidazolecarboxamide formyltransferase / IMP cyclohydrolase: purH (P9515_02991).
11. 1-(5'-Phosphoribosyl)-5-formamido-4-imidazolecarboxamide <=> IMP. IMP + H2O <=> 1-(5'-Phosphoribosyl)-5-formamido-4-imidazolecarboxamide (R01127, EC 3.5.4.10). Catalysed by phosphoribosylaminoimidazolecarboxamide formyltransferase / IMP cyclohydrolase: purH.

## Reaction sequence 4
1. beta-D-Glucose 6-phosphate <=> D-Glucono-1,5-lactone 6-phosphate. beta-D-Glucose 6-phosphate + NADP+ <=> D-Glucono-1,5-lactone 6-phosphate + NADPH + H+ (R02736, EC 1.1.1.363, 1.1.1.49). Catalysed by glucose-6-phosphate 1-dehydrogenase: zwf (P9515_11641). Alternatively: beta-D-Glucose 6-phosphate + NAD+ <=> D-Glucono-1,5-lactone 6-phosphate + NADH + H+ (R10907, EC 1.1.1.363). Catalysed by glucose-6-phosphate 1-dehydrogenase: zwf.
2. D-Glucono-1,5-lactone 6-phosphate <=> 6-Phospho-D-gluconate. D-Glucono-1,5-lactone 6-phosphate + H2O <=> 6-Phospho-D-gluconate (R02035, EC 3.1.1.31). Catalysed by 6-phosphogluconolactonase: P9515_08121.
3. 6-Phospho-D-gluconate <=> D-Ribulose 5-phosphate. 6-Phospho-D-gluconate + NADP+ <=> D-Ribulose 5-phosphate + CO2 + NADPH + H+ (R01528, EC 1.1.1.44). Catalysed by 6-phosphogluconate dehydrogenase: gnd (P9515_08131). Alternatively: 6-Phospho-D-gluconate + NAD+ <=> D-Ribulose 5-phosphate + CO2 + NADH + H+ (R10221, EC 1.1.1.343). Catalysed by 6-phosphogluconate dehydrogenase: gnd.
4. D-Ribulose 5-phosphate <=> D-Xylulose 5-phosphate. Reaction R01529 (rpe), as in step 13 of reaction sequence 2.
5. From the product of step 3: D-Ribulose 5-phosphate <=> D-Ribose 5-phosphate. Reaction R01056 (rpiA), as in step 12 of reaction sequence 2.
6. D-Ribose 5-phosphate + D-Xylulose 5-phosphate <=> Sedoheptulose 7-phosphate + D-Glyceraldehyde 3-phosphate. Reaction R01641 (tktA), as in step 11 of reaction sequence 2.
7. Sedoheptulose 7-phosphate + D-Glyceraldehyde 3-phosphate <=> D-Erythrose 4-phosphate + D-Fructose 6-phosphate. Reaction R08575 (tal), as in step 9 of reaction sequence 2.
8. D-Erythrose 4-phosphate + D-Xylulose 5-phosphate <=> D-Fructose 6-phosphate + D-Glyceraldehyde 3-phosphate. Reaction R01067 (tktA), as in step 7 of reaction sequence 2.
9. D-Fructose 6-phosphate <=> alpha-D-Glucose 6-phosphate. alpha-D-Glucose 6-phosphate <=> D-Fructose 6-phosphate (R13199, EC 5.3.1.9). Catalysed by glucose-6-phosphate isomerase: pgi (P9515_09721).
10. alpha-D-Glucose 6-phosphate <=> beta-D-Glucose 6-phosphate (R02739, EC 5.3.1.9). Catalysed by glucose-6-phosphate isomerase: pgi.

## Reaction sequence 5
1. Pyruvate <=> (S)-2-Acetolactate. (S)-2-Acetolactate + CO2 <=> 2 Pyruvate (R00226, EC 2.2.1.6). Catalysed by acetolactate synthase I/II/III large subunit: ilvB (P9515_05901); acetolactate synthase I/III small subunit: ilvN (P9515_13211).
2. (S)-2-Acetolactate <=> 3-Hydroxy-3-methyl-2-oxobutanoic acid (R05071, EC 1.1.1.86). Catalysed by ketol-acid reductoisomerase: ilvC (P9515_14761).
3. 3-Hydroxy-3-methyl-2-oxobutanoic acid => (R)-2,3-Dihydroxy-3-methylbutanoate. (R)-2,3-Dihydroxy-3-methylbutanoate + NADP+ <=> 3-Hydroxy-3-methyl-2-oxobutanoic acid + NADPH + H+ (R04440, EC 1.1.1.86). Catalysed by ketol-acid reductoisomerase: ilvC.
* Alternative to steps 2-3: (S)-2-Acetolactate => (R)-2,3-Dihydroxy-3-methylbutanoate. (R)-2,3-Dihydroxy-3-methylbutanoate + NADP+ <=> (S)-2-Acetolactate + NADPH + H+ (R04439, EC 1.1.1.86). Catalysed by ketol-acid reductoisomerase: ilvC.
4. (R)-2,3-Dihydroxy-3-methylbutanoate <=> 3-Methyl-2-oxobutanoic acid. (R)-2,3-Dihydroxy-3-methylbutanoate <=> 3-Methyl-2-oxobutanoic acid + H2O (R04441, EC 4.2.1.9). Catalysed by dihydroxy-acid dehydratase: ilvD (P9515_08091).
5. 3-Methyl-2-oxobutanoic acid <=> L-Valine. L-Valine + 2-Oxoglutarate <=> 3-Methyl-2-oxobutanoic acid + L-Glutamate (R01214, EC 2.6.1.42). Catalysed by branched-chain amino acid aminotransferase: ilvE (P9515_09601).
6. New starting compound: 2-Oxobutanoate <=> (S)-2-Aceto-2-hydroxybutanoate. Pyruvate + 2-Oxobutanoate <=> (S)-2-Aceto-2-hydroxybutanoate + CO2 (R08648, EC 2.2.1.6). Catalysed by acetolactate synthase I/II/III large subunit: ilvB; acetolactate synthase I/III small subunit: ilvN.
7. (S)-2-Aceto-2-hydroxybutanoate <=> (R)-3-Hydroxy-3-methyl-2-oxopentanoate (R05069, EC 1.1.1.86). Catalysed by ketol-acid reductoisomerase: ilvC.
8. (R)-3-Hydroxy-3-methyl-2-oxopentanoate => (R)-2,3-Dihydroxy-3-methylpentanoate. (R)-2,3-Dihydroxy-3-methylpentanoate + NADP+ <=> (R)-3-Hydroxy-3-methyl-2-oxopentanoate + NADPH + H+ (R05068, EC 1.1.1.86). Catalysed by ketol-acid reductoisomerase: ilvC.
9. (R)-2,3-Dihydroxy-3-methylpentanoate <=> (S)-3-Methyl-2-oxopentanoic acid. (R)-2,3-Dihydroxy-3-methylpentanoate <=> (S)-3-Methyl-2-oxopentanoic acid + H2O (R05070, EC 4.2.1.9). Catalysed by dihydroxy-acid dehydratase: ilvD.
10. (S)-3-Methyl-2-oxopentanoic acid <=> L-Isoleucine. L-Isoleucine + 2-Oxoglutarate <=> (S)-3-Methyl-2-oxopentanoic acid + L-Glutamate (R02199, EC 2.6.1.42). Catalysed by branched-chain amino acid aminotransferase: ilvE.

## Reaction sequence 6 (genes listed for only part of it)
1. Geranylgeranyl diphosphate <=> Prephytoene diphosphate. 2 Geranylgeranyl diphosphate <=> Diphosphate + Prephytoene diphosphate (R02065, EC 2.5.1.32). Catalysed by 15-cis-phytoene synthase: crtB (P9515_01711).
2. Prephytoene diphosphate <=> 15-cis-Phytoene. Prephytoene diphosphate <=> Diphosphate + 15-cis-Phytoene (R04218, EC 2.5.1.32). Catalysed by 15-cis-phytoene synthase: crtB.
3. 15-cis-Phytoene <=> 15,9'-dicis-Phytofluene. 15-cis-Phytoene + Plastoquinone <=> 15,9'-dicis-Phytofluene + Plastoquinol (R09653, EC 1.3.5.5). Catalysed by 15-cis-phytoene desaturase: pds (P9515_01721).
4. 15,9'-dicis-Phytofluene <=> 9,15,9'-tricis-zeta-Carotene. 15,9'-dicis-Phytofluene + Plastoquinone <=> 9,15,9'-tricis-zeta-Carotene + Plastoquinol (R09654, EC 1.3.5.5). Catalysed by 15-cis-phytoene desaturase: pds.
5. 9,15,9'-tricis-zeta-Carotene <=> 9,9'-dicis-zeta-Carotene (R09655, EC 5.2.1.12). Catalysed by zeta-carotene isomerase: P9515_01761.
6. 9,9'-dicis-zeta-Carotene <=> 7,9,9'-tricis-Neurosporene. 9,9'-dicis-zeta-Carotene + Quinone <=> 7,9,9'-tricis-Neurosporene + Hydroquinone (R09656, EC 1.3.5.6). Catalysed by zeta-carotene desaturase: crtQ (P9515_01291).
7. 7,9,9'-tricis-Neurosporene <=> 7,9,7',9'-tetracis-Lycopene. 7,9,9'-tricis-Neurosporene + Quinone <=> 7,9,7',9'-tetracis-Lycopene + Hydroquinone (R09658, EC 1.3.5.6). Catalysed by zeta-carotene desaturase: crtQ.
8. 7,9,7',9'-tetracis-Lycopene <=> Lycopene (R07512, EC 5.2.1.13). Catalysed by prolycopene isomerase: crtH (P9515_12061).
9. From the product of step 2: 15-cis-Phytoene <=> all-trans-Phytofluene. Reaction R09692. No gene is listed for this step.
10. all-trans-Phytofluene <=> all-trans-zeta-Carotene. all-trans-Phytofluene + Acceptor <=> all-trans-zeta-Carotene + Reduced acceptor (R04787, EC 1.3.5.5). Catalysed by 15-cis-phytoene desaturase: pds.
11. all-trans-zeta-Carotene <=> all-trans-Neurosporene. all-trans-zeta-Carotene + Reduced acceptor + Oxygen <=> all-trans-Neurosporene + 2 H2O + Acceptor (R04798, EC 1.3.5.6). Catalysed by zeta-carotene desaturase: crtQ.
12. all-trans-Neurosporene <=> Lycopene. all-trans-Neurosporene + Reduced acceptor + Oxygen <=> Lycopene + Acceptor + 2 H2O (R04800, EC 1.3.5.6). Catalysed by zeta-carotene desaturase: crtQ.

## Reaction sequence 7
1. L-Glutamate <=> L-Glutamyl-tRNA(Glu). tRNA(Glu) + L-Glutamate + ATP <=> L-Glutamyl-tRNA(Glu) + Diphosphate + AMP (R05578, EC 6.1.1.17). Catalysed by glutamyl-tRNA synthetase: gltX (P9515_05371).
2. L-Glutamyl-tRNA(Glu) <=> (S)-4-Amino-5-oxopentanoate. L-Glutamyl-tRNA(Glu) + NADPH + H+ <=> (S)-4-Amino-5-oxopentanoate + tRNA(Glu) + NADP+ (R04109, EC 1.2.1.70). Catalysed by glutamyl-tRNA reductase: hemA (P9515_08151).
3. (S)-4-Amino-5-oxopentanoate <=> 5-Aminolevulinate. 5-Aminolevulinate <=> (S)-4-Amino-5-oxopentanoate (R02272, EC 5.4.3.8). Catalysed by glutamate-1-semialdehyde 2,1-aminomutase: hemL (P9515_05471).
4. 5-Aminolevulinate <=> Porphobilinogen. 2 5-Aminolevulinate <=> Porphobilinogen + 2 H2O (R00036, EC 4.2.1.24). Catalysed by porphobilinogen synthase: hemB (P9515_02451).
5. Porphobilinogen <=> Hydroxymethylbilane. 4 Porphobilinogen + H2O <=> Hydroxymethylbilane + 4 Ammonia (R00084, EC 2.5.1.61). Catalysed by hydroxymethylbilane synthase: hemC (P9515_05591).
6. Hydroxymethylbilane <=> Uroporphyrinogen III. Hydroxymethylbilane <=> Uroporphyrinogen III + H2O (R03165, EC 4.2.1.75). Catalysed by uroporphyrinogen-III synthase: hemD (P9515_01271).
7. Uroporphyrinogen III <=> Coproporphyrinogen III. Uroporphyrinogen III <=> Coproporphyrinogen III + 4 CO2 (R03197, EC 4.1.1.37). Catalysed by uroporphyrinogen decarboxylase: hemE (P9515_06481).
8. Coproporphyrinogen III <=> Protoporphyrinogen IX. Coproporphyrinogen III + Oxygen <=> Protoporphyrinogen IX + 2 CO2 + 2 H2O (R03220, EC 1.3.3.3). Catalysed by coproporphyrinogen III oxidase: hemF (P9515_17691).
9. Protoporphyrinogen IX <=> Protoporphyrin. Protoporphyrinogen IX + 3 Quinone <=> Protoporphyrin + 3 Hydroquinone (R09489, EC 1.3.5.3). Catalysed by menaquinone-dependent protoporphyrinogen oxidase: hemG (P9515_09631).
10. Protoporphyrin <=> Heme. Protoporphyrin + Fe2+ <=> Heme + 2 H+ (R00310, EC 4.98.1.1). Catalysed by protoporphyrin/coproporphyrin ferrochelatase: hemH (P9515_05891).

## Reaction sequence 8
1. Malonyl-[acyl-carrier protein] <=> Malonyl-[acp] methyl ester. S-Adenosyl-L-methionine + Malonyl-[acyl-carrier protein] <=> S-Adenosyl-L-homocysteine + Malonyl-[acp] methyl ester (R09543, EC 2.1.1.197). Catalysed by malonyl-CoA O-methyltransferase: P9515_16501.
2. Malonyl-[acp] methyl ester <=> 3-Ketoglutaryl-[acp] methyl ester. Malonyl-[acp] methyl ester + Malonyl-[acyl-carrier protein] <=> 3-Ketoglutaryl-[acp] methyl ester + CO2 + Acyl-carrier protein (R10115, EC 2.3.1.179). Catalysed by 3-oxoacyl-[acyl-carrier-protein] synthase II: fabF.
3. 3-Ketoglutaryl-[acp] methyl ester <=> 3-Hydroxyglutaryl-[acp] methyl ester. 3-Ketoglutaryl-[acp] methyl ester + NADPH + H+ <=> 3-Hydroxyglutaryl-[acp] methyl ester + NADP+ (R10116, EC 1.1.1.100). Catalysed by 3-oxoacyl-[acyl-carrier protein] reductase: P9515_04211, P9515_05161.
4. 3-Hydroxyglutaryl-[acp] methyl ester <=> Enoylglutaryl-[acp] methyl ester. 3-Hydroxyglutaryl-[acp] methyl ester <=> Enoylglutaryl-[acp] methyl ester + H2O (R10117, EC 4.2.1.59). Catalysed by 3-hydroxyacyl-[acyl-carrier-protein] dehydratase: fabZ.
5. Enoylglutaryl-[acp] methyl ester <=> Glutaryl-[acp] methyl ester. Enoylglutaryl-[acp] methyl ester + NADPH + H+ <=> Glutaryl-[acp] methyl ester + NADP+ (R10118, EC 1.3.1.10). Catalysed by enoyl-[acyl-carrier protein] reductase I: fabI.
6. Glutaryl-[acp] methyl ester <=> 3-Ketopimeloyl-[acp] methyl ester. Glutaryl-[acp] methyl ester + Malonyl-[acyl-carrier protein] <=> 3-Ketopimeloyl-[acp] methyl ester + CO2 + Acyl-carrier protein (R10119, EC 2.3.1.179). Catalysed by 3-oxoacyl-[acyl-carrier-protein] synthase II: fabF.
7. 3-Ketopimeloyl-[acp] methyl ester <=> 3-Hydroxypimeloyl-[acp] methyl ester. 3-Ketopimeloyl-[acp] methyl ester + NADPH + H+ <=> 3-Hydroxypimeloyl-[acp] methyl ester + NADP+ (R10120, EC 1.1.1.100). Catalysed by 3-oxoacyl-[acyl-carrier protein] reductase: P9515_04211, P9515_05161.
8. 3-Hydroxypimeloyl-[acp] methyl ester <=> Enoylpimeloyl-[acp] methyl ester. 3-Hydroxypimeloyl-[acp] methyl ester <=> Enoylpimeloyl-[acp] methyl ester + H2O (R10121, EC 4.2.1.59). Catalysed by 3-hydroxyacyl-[acyl-carrier-protein] dehydratase: fabZ.
9. Enoylpimeloyl-[acp] methyl ester <=> Pimeloyl-[acyl-carrier protein] methyl ester. Enoylpimeloyl-[acp] methyl ester + NADPH + H+ <=> Pimeloyl-[acyl-carrier protein] methyl ester + NADP+ (R10122, EC 1.3.1.10). Catalysed by enoyl-[acyl-carrier protein] reductase I: fabI.
10. Pimeloyl-[acyl-carrier protein] methyl ester <=> Pimeloyl-[acyl-carrier protein]. Pimeloyl-[acyl-carrier protein] methyl ester + H2O <=> Pimeloyl-[acyl-carrier protein] + Methanol (R09725, EC 3.1.1.85). Catalysed by pimeloyl-[acyl-carrier protein] methyl ester esterase: P9515_16491.

## Reaction sequence 9
1. L-Aspartate <=> 4-Phospho-L-aspartate. ATP + L-Aspartate <=> ADP + 4-Phospho-L-aspartate (R00480, EC 2.7.2.4). Catalysed by aspartate kinase: lysC (P9515_18381).
2. 4-Phospho-L-aspartate <=> L-Aspartate 4-semialdehyde. L-Aspartate 4-semialdehyde + Orthophosphate + NADP+ <=> 4-Phospho-L-aspartate + NADPH + H+ (R02291, EC 1.2.1.11). Catalysed by aspartate-semialdehyde dehydrogenase: asd (P9515_18441).
3. L-Aspartate 4-semialdehyde <=> (2S,4S)-4-Hydroxy-2,3,4,5-tetrahydrodipicolinate. L-Aspartate 4-semialdehyde + Pyruvate <=> (2S,4S)-4-Hydroxy-2,3,4,5-tetrahydrodipicolinate + H2O (R10147, EC 4.3.3.7). Catalysed by 4-hydroxy-tetrahydrodipicolinate synthase: dapA (P9515_18431).
4. (2S,4S)-4-Hydroxy-2,3,4,5-tetrahydrodipicolinate <=> 2,3,4,5-Tetrahydrodipicolinate. 2,3,4,5-Tetrahydrodipicolinate + NAD+ + H2O <=> (2S,4S)-4-Hydroxy-2,3,4,5-tetrahydrodipicolinate + NADH + H+ (R04198, EC 1.17.1.8). Catalysed by 4-hydroxy-tetrahydrodipicolinate reductase: dapB (P9515_09071). Alternatively: 2,3,4,5-Tetrahydrodipicolinate + NADP+ + H2O <=> (2S,4S)-4-Hydroxy-2,3,4,5-tetrahydrodipicolinate + NADPH + H+ (R04199, EC 1.17.1.8). Catalysed by 4-hydroxy-tetrahydrodipicolinate reductase: dapB.
5. 2,3,4,5-Tetrahydrodipicolinate <=> LL-2,6-Diaminoheptanedioate. LL-2,6-Diaminoheptanedioate + 2-Oxoglutarate <=> 2,3,4,5-Tetrahydrodipicolinate + L-Glutamate + H2O (R07613, EC 2.6.1.83). Catalysed by LL-diaminopimelate aminotransferase: P9515_16801.
6. LL-2,6-Diaminoheptanedioate <=> meso-2,6-Diaminoheptanedioate (R02735, EC 5.1.1.7). Catalysed by diaminopimelate epimerase: dapF (P9515_09701).
7. meso-2,6-Diaminoheptanedioate <=> L-Lysine. meso-2,6-Diaminoheptanedioate <=> L-Lysine + CO2 (R00451, EC 4.1.1.20). Catalysed by diaminopimelate decarboxylase: lysA (P9515_11811).

## Reaction sequence 10
1. GTP <=> Formamidopyrimidine nucleoside triphosphate. GTP + H2O <=> Formamidopyrimidine nucleoside triphosphate (R00428, EC 3.5.4.16). Catalysed by GTP cyclohydrolase IA: folE (P9515_06001).
2. Formamidopyrimidine nucleoside triphosphate <=> 2,5-Diaminopyrimidine nucleoside triphosphate. Formamidopyrimidine nucleoside triphosphate + H2O <=> 2,5-Diaminopyrimidine nucleoside triphosphate + Formate (R05046, EC 3.5.4.16). Catalysed by GTP cyclohydrolase IA: folE.
3. 2,5-Diaminopyrimidine nucleoside triphosphate <=> 2,5-Diamino-6-(5'-triphosphoryl-3',4'-trihydroxy-2'-oxopentyl)-amino-4-oxopyrimidine (R05048, EC 3.5.4.16). Catalysed by GTP cyclohydrolase IA: folE.
4. 2,5-Diamino-6-(5'-triphosphoryl-3',4'-trihydroxy-2'-oxopentyl)-amino-4-oxopyrimidine <=> 7,8-Dihydroneopterin 3'-triphosphate. 7,8-Dihydroneopterin 3'-triphosphate + H2O <=> 2,5-Diamino-6-(5'-triphosphoryl-3',4'-trihydroxy-2'-oxopentyl)-amino-4-oxopyrimidine (R04639, EC 3.5.4.16). Catalysed by GTP cyclohydrolase IA: folE.
5. 7,8-Dihydroneopterin 3'-triphosphate <=> 6-Carboxy-5,6,7,8-tetrahydropterin. 7,8-Dihydroneopterin 3'-triphosphate + H2O <=> 6-Carboxy-5,6,7,8-tetrahydropterin + Acetaldehyde + Triphosphate (R09959, EC 4.1.2.50). Catalysed by 6-pyruvoyltetrahydropterin/6-carboxytetrahydropterin synthase: P9515_01191, P9515_06441.
6. 6-Carboxy-5,6,7,8-tetrahydropterin <=> 7-Carboxy-7-carbaguanine. 6-Carboxy-5,6,7,8-tetrahydropterin <=> 7-Carboxy-7-carbaguanine + Ammonia (R10002, EC 4.3.99.3). Catalysed by 7-carboxy-7-deazaguanine synthase: nrdG (P9515_18811).
7. 7-Carboxy-7-carbaguanine <=> 7-Cyano-7-carbaguanine. 2 ATP + Ammonia + 7-Carboxy-7-carbaguanine <=> 2 AMP + 2 Diphosphate + 7-Cyano-7-carbaguanine (R09978, EC 6.3.4.20). Catalysed by 7-cyano-7-deazaguanine synthase: P9515_18821.
8. 7-Cyano-7-carbaguanine <=> 7-Aminomethyl-7-carbaguanine. 7-Aminomethyl-7-carbaguanine + 2 NADP+ <=> 7-Cyano-7-carbaguanine + 2 NADPH + 2 H+ (R07605, EC 1.7.1.13). Catalysed by 7-cyano-7-deazaguanine reductase: P9515_16401.

## Reaction sequence 11
1. Oxaloacetate + Acetyl-CoA <=> Citrate. Citrate + CoA <=> Acetyl-CoA + H2O + Oxaloacetate (R00351, EC 2.3.3.1, 2.3.3.5). Catalysed by citrate synthase: gltA (P9515_01901).
2. Citrate <=> Isocitrate. Citrate <=> cis-Aconitate + H2O (R01325, EC 4.2.1.3). Catalysed by aconitate hydratase 2 / 2-methylisocitrate dehydratase: acnB (P9515_18911). Then: Isocitrate <=> cis-Aconitate + H2O (R01900, EC 4.2.1.3). Catalysed by aconitate hydratase 2 / 2-methylisocitrate dehydratase: acnB. Alternatively: Citrate <=> Isocitrate (R01324, EC 4.2.1.3). Catalysed by aconitate hydratase 2 / 2-methylisocitrate dehydratase: acnB.

The pathway described above: Metabolic pathways - Prochlorococcus marinus MIT 9515
KEGG pathway pmc01100
Class: Pathway map
